A KEGG organism pathway
Organism: Arthrobacter sp. ATCC 21022 (Prokaryotes > Bacteria > Actinomycetota > Paenarthrobacter)
The steps and any description are KEGG's general ones. This genome's genes are matched to them by orthology.
Only part of this genome's gene assignments is listed here.

Reaction sequence 1 (genes listed for only part of it)
(1) Palmitoyl-CoA => trans-Hexadec-2-enoyl-CoA. Palmitoyl-CoA + FAD <=> trans-Hexadec-2-enoyl-CoA + FADH2 (R01279, EC 1.3.3.6). Catalysed by acyl-CoA oxidase: AUT26_10570.
(2) trans-Hexadec-2-enoyl-CoA <=> (S)-3-Hydroxyhexadecanoyl-CoA. (S)-3-Hydroxyhexadecanoyl-CoA <=> trans-Hexadec-2-enoyl-CoA + H2O (R04738, EC 4.2.1.17). Catalysed by enoyl-CoA hydratase: AUT26_02150.
(3) (S)-3-Hydroxyhexadecanoyl-CoA <=> 3-Oxopalmitoyl-CoA. Reaction R04737.
(4) 3-Oxopalmitoyl-CoA <=> Tetradecanoyl-CoA + Acetyl-CoA. Tetradecanoyl-CoA + Acetyl-CoA <=> CoA + 3-Oxopalmitoyl-CoA (R03991, EC 2.3.1.16). Catalysed by acetyl-CoA acyltransferase: AUT26_07890.
(5) Tetradecanoyl-CoA => trans-Tetradec-2-enoyl-CoA. Tetradecanoyl-CoA + FAD <=> trans-Tetradec-2-enoyl-CoA + FADH2 (R03990, EC 1.3.3.6). Catalysed by acyl-CoA oxidase: AUT26_10570.
(6) trans-Tetradec-2-enoyl-CoA <=> (S)-3-Hydroxytetradecanoyl-CoA. (S)-3-Hydroxytetradecanoyl-CoA <=> trans-Tetradec-2-enoyl-CoA + H2O (R04740, EC 4.2.1.17). Catalysed by enoyl-CoA hydratase: AUT26_02150.
(7) (S)-3-Hydroxytetradecanoyl-CoA <=> 3-Oxotetradecanoyl-CoA. Reaction R04739.
(8) 3-Oxotetradecanoyl-CoA <=> Lauroyl-CoA + Acetyl-CoA. Lauroyl-CoA + Acetyl-CoA <=> CoA + 3-Oxotetradecanoyl-CoA (R03858, EC 2.3.1.16). Catalysed by acetyl-CoA acyltransferase: AUT26_07890.
(9) Lauroyl-CoA => 2-trans-Dodecenoyl-CoA. Lauroyl-CoA + FAD <=> 2-trans-Dodecenoyl-CoA + FADH2 (R03857, EC 1.3.3.6). Catalysed by acyl-CoA oxidase: AUT26_10570.
(10) 2-trans-Dodecenoyl-CoA <=> (S)-3-Hydroxydodecanoyl-CoA. (S)-3-Hydroxydodecanoyl-CoA <=> 2-trans-Dodecenoyl-CoA + H2O (R04170, EC 4.2.1.17). Catalysed by enoyl-CoA hydratase: AUT26_02150.
(11) (S)-3-Hydroxydodecanoyl-CoA <=> 3-Oxododecanoyl-CoA. Reaction R04741.
(12) 3-Oxododecanoyl-CoA <=> Decanoyl-CoA + Acetyl-CoA. Decanoyl-CoA + Acetyl-CoA <=> CoA + 3-Oxododecanoyl-CoA (R04742, EC 2.3.1.16). Catalysed by acetyl-CoA acyltransferase: AUT26_07890.
(13) Decanoyl-CoA => trans-Dec-2-enoyl-CoA. Decanoyl-CoA + FAD <=> trans-Dec-2-enoyl-CoA + FADH2 (R04754, EC 1.3.3.6). Catalysed by acyl-CoA oxidase: AUT26_10570.
(14) trans-Dec-2-enoyl-CoA <=> (S)-Hydroxydecanoyl-CoA. (S)-Hydroxydecanoyl-CoA <=> trans-Dec-2-enoyl-CoA + H2O (R04744, EC 4.2.1.17). Catalysed by enoyl-CoA hydratase: AUT26_02150.
(15) (S)-Hydroxydecanoyl-CoA <=> 3-Oxodecanoyl-CoA. Reaction R04743.
(16) 3-Oxodecanoyl-CoA <=> Octanoyl-CoA + Acetyl-CoA. Octanoyl-CoA + Acetyl-CoA <=> CoA + 3-Oxodecanoyl-CoA (R03778, EC 2.3.1.16). Catalysed by acetyl-CoA acyltransferase: AUT26_07890.
(17) Octanoyl-CoA => trans-Oct-2-enoyl-CoA. Octanoyl-CoA + FAD <=> trans-Oct-2-enoyl-CoA + FADH2 (R03777, EC 1.3.3.6). Catalysed by acyl-CoA oxidase: AUT26_10570.
(18) trans-Oct-2-enoyl-CoA <=> (S)-3-Hydroxyoctanoyl-CoA. (S)-3-Hydroxyoctanoyl-CoA <=> trans-Oct-2-enoyl-CoA + H2O (R04746, EC 4.2.1.17). Catalysed by enoyl-CoA hydratase: AUT26_02150.
(19) (S)-3-Hydroxyoctanoyl-CoA <=> 3-Oxooctanoyl-CoA. Reaction R04745.
(20) 3-Oxooctanoyl-CoA <=> Hexanoyl-CoA + Acetyl-CoA. Hexanoyl-CoA + Acetyl-CoA <=> CoA + 3-Oxooctanoyl-CoA (R04747, EC 2.3.1.16). Catalysed by acetyl-CoA acyltransferase: AUT26_07890.
(21) Hexanoyl-CoA => trans-Hex-2-enoyl-CoA. Hexanoyl-CoA + FAD <=> trans-Hex-2-enoyl-CoA + FADH2 (R04751, EC 1.3.3.6). Catalysed by acyl-CoA oxidase: AUT26_10570.
(22) trans-Hex-2-enoyl-CoA <=> (S)-Hydroxyhexanoyl-CoA. (S)-Hydroxyhexanoyl-CoA <=> trans-Hex-2-enoyl-CoA + H2O (R04749, EC 4.2.1.17). Catalysed by enoyl-CoA hydratase: AUT26_02150.
(23) (S)-Hydroxyhexanoyl-CoA <=> 3-Oxohexanoyl-CoA. Reaction R04748.
(24) 3-Oxohexanoyl-CoA <=> Butanoyl-CoA + Acetyl-CoA. Acetyl-CoA + Butanoyl-CoA <=> CoA + 3-Oxohexanoyl-CoA (R01177, EC 2.3.1.16, 2.3.1.9). Catalysed by acetyl-CoA C-acetyltransferase: AUT26_01960, AUT26_05625, AUT26_09010, AUT26_10440, AUT26_10580, AUT26_14550; acetyl-CoA acyltransferase: AUT26_07890.
(25) Butanoyl-CoA => Crotonoyl-CoA. Butanoyl-CoA + FAD <=> FADH2 + Crotonoyl-CoA (R01175, EC 1.3.3.6). Catalysed by acyl-CoA oxidase: AUT26_10570.
(26) Crotonoyl-CoA <=> (S)-3-Hydroxybutanoyl-CoA. (S)-3-Hydroxybutanoyl-CoA <=> Crotonoyl-CoA + H2O (R03026, EC 4.2.1.17). Catalysed by enoyl-CoA hydratase: AUT26_02150.
(27) (S)-3-Hydroxybutanoyl-CoA <=> Acetoacetyl-CoA. Reaction R01975.
(28) Acetoacetyl-CoA <=> Acetyl-CoA. 2 Acetyl-CoA <=> CoA + Acetoacetyl-CoA (R00238, EC 2.3.1.16, 2.3.1.9). Catalysed by acetyl-CoA C-acetyltransferase: AUT26_01960, AUT26_05625, AUT26_09010, AUT26_10440, AUT26_10580, AUT26_14550; acetyl-CoA acyltransferase: AUT26_07890.

Further reactions
* Hexadecanoic acid <=> Palmitoyl-CoA. ATP + Hexadecanoic acid + CoA <=> AMP + Palmitoyl-CoA + Diphosphate (R01280, EC 6.2.1.3). Catalysed by long-chain-fatty-acid---CoA ligase: AUT26_05825, AUT26_07410.
* Glutaryl-CoA => Crotonoyl-CoA. Glutaryl-CoA + FAD <=> FADH2 + Crotonoyl-CoA + CO2 (R02487, EC 1.3.8.6). Catalysed by glutaryl-CoA dehydrogenase: AUT26_01805, AUT26_02180, AUT26_03290, AUT26_06560, AUT26_09000.
* Primary alcohol <=> Aldehyde. Primary alcohol + NAD+ <=> Aldehyde + NADH + H+ (R00623, EC 1.1.1.1). Catalysed by alcohol dehydrogenase, propanol-preferring: AUT26_09435, AUT26_17290.
* Oxidized rubredoxin => Reduced rubredoxin. 2 Reduced rubredoxin + NAD+ + H+ <=> 2 Oxidized rubredoxin + NADH (R02000, EC 1.18.1.3). Catalysed by 3-phenylpropionate/trans-cinnamate dioxygenase ferredoxin reductase component: AUT26_13360, AUT26_19540.

Name of this pathway: Fatty acid degradation - Arthrobacter sp. ATCC 21022
KEGG pathway arz00071
Class: Metabolism > Lipid metabolism

Modules complete in this genome
* beta-Oxidation, acyl-CoA synthesis (M00086)
